One subsystem of Mus musculus (SchroederLabWSU/ecMMU1868-TPS), a genome-scale metabolic model of Mus musculus: 13 reactions and 10 genes.

1. FAD diphosphatase, EC 3.6.1.18, 3.6.1.9
   FAD + H2O + 2106.31 prot_A0A0R4J1Q7 → AMP + Flavin Mononucleotide + 2 H+  (cytoplasm)
   Genes: Enpp1
   Rhea 13889, 13890; KEGG R00160; MetaNetX MNXR99209

2. Acid phosphatase (FMN), EC 3.1.3.102, 3.1.3.2
   Flavin Mononucleotide + H2O + 0.00932349 prot_Q4VAI2 → Orthophosphate + Riboflavin  (cytoplasm)
   Genes: Acp1
   Rhea 35587, 35588; KEGG R00548; MetaNetX MNXR95393

3. Riboflavin kinase, EC 2.7.1.26
   ATP + 0.712296 prot_Q8CFV9 + Riboflavin → ADP + Flavin Mononucleotide + H+  (cytoplasm)
   Genes: Rfk
   Rhea 14357, 14358; KEGG R00549; MetaNetX MNXR103429

4. Acid phosphatase (FMN), EC 3.1.3.102, 3.1.3.2
   Flavin Mononucleotide + H2O + 10.1197 prot_Q8CE08 → Orthophosphate + Riboflavin  (cytoplasm)
   Genes: Acp3
   Rhea 35587, 35588; KEGG R00548; MetaNetX MNXR95393

5. Acid phosphatase (FMN), EC 3.1.3.102, 3.1.3.2
   Flavin Mononucleotide + H2O + 0.0244081 prot_Q8BP40 → Orthophosphate + Riboflavin  (cytoplasm)
   Genes: Acp6
   Rhea 35587, 35588; KEGG R00548; MetaNetX MNXR95393

6. Acid phosphatase (FMN), EC 3.1.3.102, 3.1.3.2
   Flavin Mononucleotide + H2O + 0.0188638 prot_Q05117 → Orthophosphate + Riboflavin  (cytoplasm)
   Genes: Acp5
   Rhea 35587, 35588; KEGG R00548; MetaNetX MNXR95393

7. FMN adenylyltransferase, EC 2.7.7.2
   ATP + Flavin Mononucleotide + H+ + 2.0556 prot_Q8R123 → FAD + Diphosphate  (cytoplasm)
   Genes: Flad1
   Rhea 17237, 17238; KEGG R00161; MetaNetX MNXR95501

8. FAD diphosphatase, EC 3.6.1.18, 3.6.1.9
   FAD + H2O + 152.941 prot_A0A1W2P6R0 → AMP + Flavin Mononucleotide + 2 H+  (cytoplasm)
   Genes: Enpp3
   Rhea 13889, 13890; KEGG R00160; MetaNetX MNXR99209

9. FAD diphosphatase, EC 3.6.1.18, 3.6.1.9
   FAD [extracellular] + H2O [extracellular] + 2106.31 prot_A0A0R4J1Q7 [cytoplasm] → AMP [extracellular] + Flavin Mononucleotide [extracellular] + 2 H+ [extracellular]
   Genes: Enpp1
   Rhea 13889, 13890; KEGG R00160; MetaNetX MNXR99209

10. FAD reductase, EC 1.5.1.36, 1.5.1.37, 1.5.1.45
   FAD + H+ + NADH + 0.915963 prot_standard → FADH2 + NAD+  (cytoplasm)
   Rhea 30147, 30148; KEGG R09748; MetaNetX MNXR99215

11. FAD reductase, EC 1.5.1.30, 1.5.1.45
   FAD + H+ + NADPH + 5.5362 prot_A0A0U1RPU7 → FADH2 + NADP+  (cytoplasm)
   Genes: Blvrb
   Rhea 30151, 30152; KEGG R09520; MetaNetX MNXR99216

12. Ferroxidase, EC 1.16.3.1
   4 Iron (Fe2+) + 4 H+ + Oxygen + 2.85786 prot_A2AI62 → 4 Iron (Fe3+) + 2 H2O  (cytoplasm)
   Genes: Heph
   Rhea 11148, 11149; KEGG R00078; MetaNetX MNXR99561

13. Nicotinamide ribonucleotide phosphohydrolase, EC 3.1.3.-, 3.1.3.5
   H2O + Nicotinamide Ribotide + 0.915963 prot_standard → Orthophosphate + N-Ribosylnicotinamide  (cytoplasm)
   Rhea 30815, 30816; KEGG R02323; MetaNetX MNXR101970

Genes: Acp1, Acp3, Acp6, Acp5, Enpp1, Enpp3, Blvrb, Heph, Flad1, Rfk

Subsystem: Vitamin B2 metabolism